2702.168 (emmamglass/bacterialvaginosis_interactions): Tyrosine metabolism
Organism: Gardnerella vaginalis
5 reactions and 5 genes.
The model file names no subsystems; reactions are grouped by the subsystem or pathway that their identifiers have in BiGG, VMH, KEGG or MetaCyc, so a group may be only a fragment of its pathway.
The model names genes by KEGG entries, such as aad:TC41_0457. These are probably homologs, not this organism's own genes.

1. 5-Oxopent-3-ene-1,2,5-tricarboxylate carboxy-lyase, EC 4.1.1.68
   5-Carboxy-2-oxohept-3-enedioate + H+ -> 2-Hydroxyhepta-2,4-dienedioate + CO2  (cytosol)
   Genes: aad:TC41_0457

2. rxn02885, EC 5.3.2.M1, 5.3.3.-
   2-Oxohept-3-enedioate <-> 2-Hydroxyhepta-2,4-dienedioate  (cytosol)
   Genes: aad:TC41_0457

3. 3,4-Dihydroxy-L-Phenylalanine:Oxygen 4,5-Oxidoreductase (Recyclizing), EC 1.13.11.-, 1.13.11.29
   O2 + L-Dopa -> 4-(L-Alanin-3-yl)-2-hydroxy-cis,cis-muconate 6-semialdehyde + H+  (cytosol)
   Genes: mtv:RVBD_0781

4. 3-(4-Hydroxyphenyl)pyruvate keto-enol-isomerase, EC 5.3.2.1
   p-hydroxyphenylpyruvate -> 4-Hydroxy-enol-phenylpyruvate  (cytosol)
   Genes: tee:Tel_09965

5. 3,4-Dihydroxyphenylglycolaldehyde Reductase, EC 1.1.1.1
   3,4-Dihydroxymandelaldehyde + NADH + H+ <-> 3,4-Dihydroxyphenylethyleneglycol + NAD  (cytosol)
   Genes: gvh:HMPREF9231_0240 or gvg:HMPREF0421_20841